Pathway: 2-Oxocarboxylic acid metabolism - Aerophototrophica crusticola
KEGG pathway acru01210
Organism: Aerophototrophica crusticola (Prokaryotes > Bacteria > Alphaproteobacteria > Aerophototrophica)
The steps and any description are KEGG's general ones. This genome's genes are matched to them by orthology.
Only part of this genome's gene assignments is listed here.
Class: Pathway map

[Valine/isoleucine biosynthesis, pyruvate => valine / 2-oxobutanoate => isoleucine (module M00019, complete in this genome)]
(1) Pyruvate => (S)-2-Acetolactate. (S)-2-Acetolactate + CO2 <=> 2 Pyruvate (R00226, EC 2.2.1.6). Catalysed by acetolactate synthase I/II/III large subunit: HHL28_10870; acetolactate synthase I/III small subunit: ilvN (HHL28_10865).
(2) (S)-2-Acetolactate <=> 3-Hydroxy-3-methyl-2-oxobutanoic acid (R05071, EC 1.1.1.86). Catalysed by ketol-acid reductoisomerase: ilvC (HHL28_10845).
(3) 3-Hydroxy-3-methyl-2-oxobutanoic acid => (R)-2,3-Dihydroxy-3-methylbutanoate. (R)-2,3-Dihydroxy-3-methylbutanoate + NADP+ <=> 3-Hydroxy-3-methyl-2-oxobutanoic acid + NADPH + H+ (R04440, EC 1.1.1.86). Catalysed by ketol-acid reductoisomerase: ilvC.
- Alternative to steps 2-3: (S)-2-Acetolactate => (R)-2,3-Dihydroxy-3-methylbutanoate. (R)-2,3-Dihydroxy-3-methylbutanoate + NADP+ <=> (S)-2-Acetolactate + NADPH + H+ (R04439, EC 1.1.1.86). Catalysed by ketol-acid reductoisomerase: ilvC.
(4) (R)-2,3-Dihydroxy-3-methylbutanoate => 3-Methyl-2-oxobutanoic acid. (R)-2,3-Dihydroxy-3-methylbutanoate <=> 3-Methyl-2-oxobutanoic acid + H2O (R04441, EC 4.2.1.9). Catalysed by dihydroxy-acid dehydratase: ilvD (HHL28_07180).
(5) 3-Methyl-2-oxobutanoic acid <=> L-Valine. L-Valine + 2-Oxoglutarate <=> 3-Methyl-2-oxobutanoic acid + L-Glutamate (R01214, EC 2.6.1.42). Catalysed by branched-chain amino acid aminotransferase: HHL28_10325.
(6) New starting compound: 2-Oxobutanoate => (S)-2-Aceto-2-hydroxybutanoate. Pyruvate + 2-Oxobutanoate <=> (S)-2-Aceto-2-hydroxybutanoate + CO2 (R08648, EC 2.2.1.6). Catalysed by acetolactate synthase I/II/III large subunit: HHL28_10870; acetolactate synthase I/III small subunit: ilvN.
(7) (S)-2-Aceto-2-hydroxybutanoate <=> (R)-3-Hydroxy-3-methyl-2-oxopentanoate (R05069, EC 1.1.1.86). Catalysed by ketol-acid reductoisomerase: ilvC.
(8) (R)-3-Hydroxy-3-methyl-2-oxopentanoate => (R)-2,3-Dihydroxy-3-methylpentanoate. (R)-2,3-Dihydroxy-3-methylpentanoate + NADP+ <=> (R)-3-Hydroxy-3-methyl-2-oxopentanoate + NADPH + H+ (R05068, EC 1.1.1.86). Catalysed by ketol-acid reductoisomerase: ilvC.
(9) (R)-2,3-Dihydroxy-3-methylpentanoate => (S)-3-Methyl-2-oxopentanoic acid. (R)-2,3-Dihydroxy-3-methylpentanoate <=> (S)-3-Methyl-2-oxopentanoic acid + H2O (R05070, EC 4.2.1.9). Catalysed by dihydroxy-acid dehydratase: ilvD.
(10) (S)-3-Methyl-2-oxopentanoic acid <=> L-Isoleucine. L-Isoleucine + 2-Oxoglutarate <=> (S)-3-Methyl-2-oxopentanoic acid + L-Glutamate (R02199, EC 2.6.1.42). Catalysed by branched-chain amino acid aminotransferase: HHL28_10325.

[Leucine biosynthesis, 2-oxoisovalerate => 2-oxoisocaproate (module M00432, partly present)]
(1) 3-Methyl-2-oxobutanoic acid + Acetyl-CoA => alpha-Isopropylmalate. alpha-Isopropylmalate + CoA <=> Acetyl-CoA + 3-Methyl-2-oxobutanoic acid + H2O (R01213, EC 2.3.3.13). Catalysed by 2-isopropylmalate synthase: HHL28_10835.
(2) alpha-Isopropylmalate => (2R,3S)-3-Isopropylmalate. alpha-Isopropylmalate <=> 2-Isopropylmaleate + H2O (R03968, EC 4.2.1.33). Catalysed by 3-isopropylmalate/(R)-2-methylmalate dehydratase small subunit: leuD (HHL28_01175). Then: (2R,3S)-3-Isopropylmalate <=> 2-Isopropylmaleate + H2O (R04001, EC 4.2.1.33). Catalysed by 3-isopropylmalate/(R)-2-methylmalate dehydratase small subunit: leuD.
(3) (2R,3S)-3-Isopropylmalate => 4-Methyl-2-oxopentanoate. (2R,3S)-3-Isopropylmalate + NAD+ <=> (2S)-2-Isopropyl-3-oxosuccinate + NADH + H+ (R04426, EC 1.1.1.85). Catalysed by 3-isopropylmalate dehydrogenase: leuB (HHL28_01170). Then: 4-Methyl-2-oxopentanoate + CO2 <=> (2S)-2-Isopropyl-3-oxosuccinate (R01652). Non-enzymatic.

[Further reactions]
- N-Acetyl-L-glutamate => N-Acetyl-L-glutamate 5-phosphate. ATP + N-Acetyl-L-glutamate <=> ADP + N-Acetyl-L-glutamate 5-phosphate (R02649, EC 2.7.2.8). Catalysed by acetylglutamate kinase: argB (HHL28_00965).
- N-Acetyl-L-glutamate 5-phosphate => N-Acetyl-L-glutamate 5-semialdehyde. N-Acetyl-L-glutamate 5-semialdehyde + Orthophosphate + NADP+ <=> N-Acetyl-L-glutamate 5-phosphate + NADPH + H+ (R03443, EC 1.2.1.38). Catalysed by N-acetyl-gamma-glutamyl-phosphate reductase: HHL28_05925.
- (R)-2-Methylmalate => 2-Methylmaleate. (R)-2-Methylmalate <=> 2-Methylmaleate + H2O (R03896, EC 4.2.1.35). Catalysed by 3-isopropylmalate/(R)-2-methylmalate dehydratase small subunit: leuD.
- 2-Methylmaleate => D-erythro-3-Methylmalate. 2-Methylmaleate + H2O <=> D-erythro-3-Methylmalate (R03898, EC 4.2.1.35). Catalysed by 3-isopropylmalate/(R)-2-methylmalate dehydratase small subunit: leuD.
- D-erythro-3-Methylmalate => 2-Oxobutanoate. 2-Oxobutanoate + CO2 + NADH + H+ <=> D-erythro-3-Methylmalate + NAD+ (R00994, EC 1.1.1.85). Catalysed by 3-isopropylmalate dehydrogenase: leuB.
- Oxaloacetate + Acetyl-CoA => Citrate. Citrate + CoA <=> Acetyl-CoA + H2O + Oxaloacetate (R00351, EC 2.3.3.1). Catalysed by citrate synthase: gltA (HHL28_06485).
- 2-Oxoglutarate => Succinyl-CoA. 2-Oxoglutarate + CoA + NAD+ <=> Succinyl-CoA + CO2 + NADH + H+ (R08549, EC 1.2.1.105). Catalysed by dihydrolipoyl dehydrogenase: lpdA (HHL28_07000); 2-oxoglutarate dehydrogenase E2 component (dihydrolipoamide succinyltransferase): odhB (HHL28_13305).
- 2-Oxoadipate => Glutaryl-CoA. 2-Oxoadipate + CoA + NAD+ <=> Glutaryl-CoA + CO2 + NADH + H+ (R01933, EC 1.2.1.-). Catalysed by dihydrolipoyl dehydrogenase: lpdA; 2-oxoglutarate dehydrogenase E2 component (dihydrolipoamide succinyltransferase): odhB.
- Pyruvate => Acetyl-CoA. Pyruvate + CoA + NAD+ <=> Acetyl-CoA + CO2 + NADH + H+ (R00209, EC 1.2.1.104). Catalysed by pyruvate dehydrogenase E1 component subunit alpha: pdhA (HHL28_06965); dihydrolipoyl dehydrogenase: lpdA.
- 3-Methyl-2-oxobutanoic acid => 2-Methylpropanoyl-CoA. 3-Methyl-2-oxobutanoic acid + CoA + NAD+ <=> 2-Methylpropanoyl-CoA + CO2 + NADH + H+ (R01210, EC 1.2.1.25). Catalysed by dihydrolipoyl dehydrogenase: lpdA.
- 2-Oxobutanoate <=> (S)-2-Aminobutanoate. (S)-2-Aminobutanoate + 2-Oxoglutarate <=> 2-Oxobutanoate + L-Glutamate (R10991, EC 2.6.1.42). Catalysed by branched-chain amino acid aminotransferase: HHL28_10325.
- (S)-3-Methyl-2-oxopentanoic acid => (S)-2-Methylbutanoyl-CoA. (S)-3-Methyl-2-oxopentanoic acid + CoA + NAD+ <=> (S)-2-Methylbutanoyl-CoA + CO2 + NADH + H+ (R03171, EC 1.2.1.25). Catalysed by dihydrolipoyl dehydrogenase: lpdA.
- alpha-Isopropylmalate => (2R,3S)-3-Isopropylmalate. (2R,3S)-3-Isopropylmalate <=> alpha-Isopropylmalate (R10170, EC 4.2.1.33). Catalysed by 3-isopropylmalate/(R)-2-methylmalate dehydratase small subunit: leuD.
- (2R,3S)-3-Isopropylmalate => 4-Methyl-2-oxopentanoate. (2R,3S)-3-Isopropylmalate + NAD+ <=> 4-Methyl-2-oxopentanoate + CO2 + NADH + H+ (R10052, EC 1.1.1.85). Catalysed by 3-isopropylmalate dehydrogenase: leuB.
- 4-Methyl-2-oxopentanoate <=> L-Leucine. L-Leucine + 2-Oxoglutarate <=> 4-Methyl-2-oxopentanoate + L-Glutamate (R01090, EC 2.6.1.42). Catalysed by branched-chain amino acid aminotransferase: HHL28_10325.
- 4-Methyl-2-oxopentanoate => 3-Methylbutanoyl-CoA. 4-Methyl-2-oxopentanoate + CoA + NAD+ <=> 3-Methylbutanoyl-CoA + CO2 + NADH + H+ (R01651, EC 1.2.1.25). Catalysed by dihydrolipoyl dehydrogenase: lpdA.
- Links 2-Oxo-5-methylthiopentanoic acid and Homomethionine. 2-Oxo-5-methylthiopentanoic acid + L-Amino acid <=> Homomethionine + 2-Oxo acid (R08622, EC 2.6.1.-). Catalysed by branched-chain amino acid aminotransferase: HHL28_10325.
- Links 2-Oxo-6-methylthiohexanoic acid and Dihomomethionine. 2-Oxo-6-methylthiohexanoic acid + L-Amino acid <=> Dihomomethionine + 2-Oxo acid (R08626, EC 2.6.1.-). Catalysed by branched-chain amino acid aminotransferase: HHL28_10325.

[Modules complete in this genome]
- Valine/isoleucine biosynthesis, pyruvate => valine / 2-oxobutanoate => isoleucine (M00019)
- Ornithine biosynthesis, glutamate => ornithine (M00028)
- Citrate cycle, second carbon oxidation, 2-oxoglutarate => oxaloacetate (M00011)
